A KEGG organism pathway
Organism: Methanosarcina lacustris (Prokaryotes > Archaea > Methanobacteriota > Methanosarcina)
Projected from a reference pathway through KEGG orthologs, so not all of it need apply to this organism.

## Reaction sequence 1
1. 2-Oxoglutarate + Acetyl-CoA => (R)-2-Hydroxybutane-1,2,4-tricarboxylate. Acetyl-CoA + H2O + 2-Oxoglutarate <=> (R)-2-Hydroxybutane-1,2,4-tricarboxylate + CoA (R00271, EC 2.3.3.14). Catalysed by methanogen homocitrate synthase: MSLAZ_1553.
2. (R)-2-Hydroxybutane-1,2,4-tricarboxylate => (Z)-But-1-ene-1,2,4-tricarboxylate. (R)-2-Hydroxybutane-1,2,4-tricarboxylate <=> (Z)-But-1-ene-1,2,4-tricarboxylate + H2O (R03444, EC 4.2.1.114). Catalysed by methanogen homoaconitase large subunit: MSLAZ_2100; methanogen homoaconitase small subunit: MSLAZ_2434.
3. (Z)-But-1-ene-1,2,4-tricarboxylate => Homoisocitrate. Homoisocitrate <=> (Z)-But-1-ene-1,2,4-tricarboxylate + H2O (R04371, EC 4.2.1.114). Catalysed by methanogen homoaconitase large subunit: MSLAZ_2100; methanogen homoaconitase small subunit: MSLAZ_2434.
* Alternative to steps 2-3: (R)-2-Hydroxybutane-1,2,4-tricarboxylate <=> Homoisocitrate (R09720, EC 4.2.1.114). Catalysed by methanogen homoaconitase large subunit: MSLAZ_2100; methanogen homoaconitase small subunit: MSLAZ_2434.
4. Homoisocitrate => 2-Oxoadipate. Homoisocitrate + NAD+ <=> 2-Oxoadipate + CO2 + NADH + H+ (R01934, EC 1.1.1.87). Catalysed by methanogen homoisocitrate dehydrogenase: MSLAZ_2217.
5. 2-Oxoadipate + Acetyl-CoA => (R)-(Homo)2-citrate. 2-Oxoadipate + Acetyl-CoA + H2O <=> (R)-(Homo)2-citrate + CoA (R08331, EC 2.3.3.-). Catalysed by methanogen homocitrate synthase: MSLAZ_1553.
6. (R)-(Homo)2-citrate => cis-(Homo)2-aconitate. (R)-(Homo)2-citrate <=> cis-(Homo)2-aconitate + H2O (R10392, EC 4.2.1.114). Catalysed by methanogen homoaconitase large subunit: MSLAZ_2100; methanogen homoaconitase small subunit: MSLAZ_2434.
7. cis-(Homo)2-aconitate => (-)-threo-Iso(homo)2-citrate. cis-(Homo)2-aconitate + H2O <=> (-)-threo-Iso(homo)2-citrate (R10393, EC 4.2.1.114). Catalysed by methanogen homoaconitase large subunit: MSLAZ_2100; methanogen homoaconitase small subunit: MSLAZ_2434.
* Alternative to steps 6-7: (R)-(Homo)2-citrate <=> (-)-threo-Iso(homo)2-citrate (R10391, EC 4.2.1.114). Catalysed by methanogen homoaconitase large subunit: MSLAZ_2100; methanogen homoaconitase small subunit: MSLAZ_2434.
8. (-)-threo-Iso(homo)2-citrate => 2-Oxopimelate. (-)-threo-Iso(homo)2-citrate + NAD+ <=> 2-Oxopimelate + CO2 + NADH + H+ (R08214, EC 1.1.1.-). Catalysed by methanogen homoisocitrate dehydrogenase: MSLAZ_2217.
9. 2-Oxopimelate + Acetyl-CoA => (R)-(Homo)3-citrate. 2-Oxopimelate + Acetyl-CoA + H2O <=> (R)-(Homo)3-citrate + CoA (R08332, EC 2.3.3.-). Catalysed by methanogen homocitrate synthase: MSLAZ_1553.
10. (R)-(Homo)3-citrate => cis-(Homo)3-aconitate. (R)-(Homo)3-citrate <=> cis-(Homo)3-aconitate + H2O (R10395, EC 4.2.1.114). Catalysed by methanogen homoaconitase large subunit: MSLAZ_2100; methanogen homoaconitase small subunit: MSLAZ_2434.
11. cis-(Homo)3-aconitate => (-)-threo-Iso(homo)3-citrate. cis-(Homo)3-aconitate + H2O <=> (-)-threo-Iso(homo)3-citrate (R10396, EC 4.2.1.114). Catalysed by methanogen homoaconitase large subunit: MSLAZ_2100; methanogen homoaconitase small subunit: MSLAZ_2434.
* Alternative to steps 10-11: (R)-(Homo)3-citrate <=> (-)-threo-Iso(homo)3-citrate (R10394, EC 4.2.1.114). Catalysed by methanogen homoaconitase large subunit: MSLAZ_2100; methanogen homoaconitase small subunit: MSLAZ_2434.
12. (-)-threo-Iso(homo)3-citrate => 2-Oxosuberate. (-)-threo-Iso(homo)3-citrate + NAD+ <=> 2-Oxosuberate + CO2 + NADH + H+ (R08215, EC 1.1.1.-). Catalysed by methanogen homoisocitrate dehydrogenase: MSLAZ_2217.

## Reaction sequence 2
1. Pyruvate => (S)-2-Acetolactate. (S)-2-Acetolactate + CO2 <=> 2 Pyruvate (R00226, EC 2.2.1.6). Catalysed by acetolactate synthase I/II/III large subunit: MSLAZ_0673, MSLAZ_2466; acetolactate synthase I/III small subunit: MSLAZ_2465.
2. (S)-2-Acetolactate <=> 3-Hydroxy-3-methyl-2-oxobutanoic acid (R05071, EC 1.1.1.86). Catalysed by ketol-acid reductoisomerase: MSLAZ_2464.
3. 3-Hydroxy-3-methyl-2-oxobutanoic acid => (R)-2,3-Dihydroxy-3-methylbutanoate. (R)-2,3-Dihydroxy-3-methylbutanoate + NADP+ <=> 3-Hydroxy-3-methyl-2-oxobutanoic acid + NADPH + H+ (R04440, EC 1.1.1.86). Catalysed by ketol-acid reductoisomerase: MSLAZ_2464.
* Alternative to steps 2-3: (S)-2-Acetolactate => (R)-2,3-Dihydroxy-3-methylbutanoate. (R)-2,3-Dihydroxy-3-methylbutanoate + NADP+ <=> (S)-2-Acetolactate + NADPH + H+ (R04439, EC 1.1.1.86). Catalysed by ketol-acid reductoisomerase: MSLAZ_2464.
4. (R)-2,3-Dihydroxy-3-methylbutanoate => 3-Methyl-2-oxobutanoic acid. (R)-2,3-Dihydroxy-3-methylbutanoate <=> 3-Methyl-2-oxobutanoic acid + H2O (R04441, EC 4.2.1.9). Catalysed by dihydroxy-acid dehydratase: MSLAZ_2032.
5. 3-Methyl-2-oxobutanoic acid <=> L-Valine. L-Valine + 2-Oxoglutarate <=> 3-Methyl-2-oxobutanoic acid + L-Glutamate (R01214, EC 2.6.1.42). Catalysed by branched-chain amino acid aminotransferase: MSLAZ_2852.
6. New starting compound: 2-Oxobutanoate => (S)-2-Aceto-2-hydroxybutanoate. Pyruvate + 2-Oxobutanoate <=> (S)-2-Aceto-2-hydroxybutanoate + CO2 (R08648, EC 2.2.1.6). Catalysed by acetolactate synthase I/II/III large subunit: MSLAZ_0673, MSLAZ_2466; acetolactate synthase I/III small subunit: MSLAZ_2465.
7. (S)-2-Aceto-2-hydroxybutanoate <=> (R)-3-Hydroxy-3-methyl-2-oxopentanoate (R05069, EC 1.1.1.86). Catalysed by ketol-acid reductoisomerase: MSLAZ_2464.
8. (R)-3-Hydroxy-3-methyl-2-oxopentanoate => (R)-2,3-Dihydroxy-3-methylpentanoate. (R)-2,3-Dihydroxy-3-methylpentanoate + NADP+ <=> (R)-3-Hydroxy-3-methyl-2-oxopentanoate + NADPH + H+ (R05068, EC 1.1.1.86). Catalysed by ketol-acid reductoisomerase: MSLAZ_2464.
9. (R)-2,3-Dihydroxy-3-methylpentanoate => (S)-3-Methyl-2-oxopentanoic acid. (R)-2,3-Dihydroxy-3-methylpentanoate <=> (S)-3-Methyl-2-oxopentanoic acid + H2O (R05070, EC 4.2.1.9). Catalysed by dihydroxy-acid dehydratase: MSLAZ_2032.
10. (S)-3-Methyl-2-oxopentanoic acid <=> L-Isoleucine. L-Isoleucine + 2-Oxoglutarate <=> (S)-3-Methyl-2-oxopentanoic acid + L-Glutamate (R02199, EC 2.6.1.42). Catalysed by branched-chain amino acid aminotransferase: MSLAZ_2852.

## Reaction sequence 3
1. L-Glutamate => N-Acetyl-L-glutamate. Acetyl-CoA + L-Glutamate <=> CoA + N-Acetyl-L-glutamate (R00259, EC 2.3.1.1). Catalysed by amino-acid N-acetyltransferase: MSLAZ_0098, MSLAZ_2844; glutamate N-acetyltransferase / amino-acid N-acetyltransferase: MSLAZ_2351.
2. N-Acetyl-L-glutamate => N-Acetyl-L-glutamate 5-phosphate. ATP + N-Acetyl-L-glutamate <=> ADP + N-Acetyl-L-glutamate 5-phosphate (R02649, EC 2.7.2.8). Catalysed by acetylglutamate kinase: MSLAZ_0130.
3. N-Acetyl-L-glutamate 5-phosphate => N-Acetyl-L-glutamate 5-semialdehyde. N-Acetyl-L-glutamate 5-semialdehyde + Orthophosphate + NADP+ <=> N-Acetyl-L-glutamate 5-phosphate + NADPH + H+ (R03443, EC 1.2.1.38). Catalysed by N-acetyl-gamma-glutamyl-phosphate reductase: MSLAZ_2348.
4. N-Acetyl-L-glutamate 5-semialdehyde => N-Acetylornithine. N-Acetylornithine + 2-Oxoglutarate <=> N-Acetyl-L-glutamate 5-semialdehyde + L-Glutamate (R02283, EC 2.6.1.11). Catalysed by acetylornithine/N-succinyldiaminopimelate aminotransferase: MSLAZ_3176.
5. N-Acetylornithine => L-Ornithine. N-Acetylornithine + L-Glutamate <=> L-Ornithine + N-Acetyl-L-glutamate (R02282, EC 2.3.1.35). Catalysed by glutamate N-acetyltransferase / amino-acid N-acetyltransferase: MSLAZ_2351.

## Reaction sequence 4
1. Oxaloacetate + Acetyl-CoA => Citrate. Citrate + CoA <=> Acetyl-CoA + H2O + Oxaloacetate (R00351, EC 2.3.3.1, 2.3.3.3). Catalysed by citrate synthase: MSLAZ_0090; citrate (Re)-synthase: MSLAZ_2804.
2. Citrate => Isocitrate. Citrate <=> cis-Aconitate + H2O (R01325, EC 4.2.1.3). Catalysed by aconitate hydratase: MSLAZ_0089. Then: Isocitrate <=> cis-Aconitate + H2O (R01900, EC 4.2.1.3). Catalysed by aconitate hydratase: MSLAZ_0089. Alternatively: Citrate <=> Isocitrate (R01324, EC 4.2.1.3). Catalysed by aconitate hydratase: MSLAZ_0089.
3. Isocitrate => 2-Oxoglutarate. Isocitrate + NAD+ <=> 2-Oxoglutarate + CO2 + NADH + H+ (R00709, EC 1.1.1.41). Catalysed by isocitrate dehydrogenase (NAD+): MSLAZ_2805.

## Reaction sequence 5
1. Pyruvate => (R)-2-Methylmalate. Acetyl-CoA + Pyruvate + H2O <=> (R)-2-Methylmalate + CoA (R07399, EC 2.3.3.21). Catalysed by (R)-citramalate synthase: MSLAZ_2467.
2. (R)-2-Methylmalate => 2-Methylmaleate. (R)-2-Methylmalate <=> 2-Methylmaleate + H2O (R03896, EC 4.2.1.35). Catalysed by 3-isopropylmalate/(R)-2-methylmalate dehydratase large subunit: MSLAZ_0973; 3-isopropylmalate/(R)-2-methylmalate dehydratase small subunit: MSLAZ_3062.
3. 2-Methylmaleate => D-erythro-3-Methylmalate. 2-Methylmaleate + H2O <=> D-erythro-3-Methylmalate (R03898, EC 4.2.1.35). Catalysed by 3-isopropylmalate/(R)-2-methylmalate dehydratase large subunit: MSLAZ_0973; 3-isopropylmalate/(R)-2-methylmalate dehydratase small subunit: MSLAZ_3062.
4. D-erythro-3-Methylmalate => 2-Oxobutanoate. 2-Oxobutanoate + CO2 + NADH + H+ <=> D-erythro-3-Methylmalate + NAD+ (R00994, EC 1.1.1.85). Catalysed by 3-isopropylmalate dehydrogenase: MSLAZ_3063.

## Reaction sequence 6
1. 3-Methyl-2-oxobutanoic acid + Acetyl-CoA => alpha-Isopropylmalate. alpha-Isopropylmalate + CoA <=> Acetyl-CoA + 3-Methyl-2-oxobutanoic acid + H2O (R01213, EC 2.3.3.13). Catalysed by 2-isopropylmalate synthase: MSLAZ_0032.
2. alpha-Isopropylmalate => (2R,3S)-3-Isopropylmalate. alpha-Isopropylmalate <=> 2-Isopropylmaleate + H2O (R03968, EC 4.2.1.33). Catalysed by 3-isopropylmalate/(R)-2-methylmalate dehydratase large subunit: MSLAZ_0973; 3-isopropylmalate/(R)-2-methylmalate dehydratase small subunit: MSLAZ_3062. Then: (2R,3S)-3-Isopropylmalate <=> 2-Isopropylmaleate + H2O (R04001, EC 4.2.1.33). Catalysed by 3-isopropylmalate/(R)-2-methylmalate dehydratase large subunit: MSLAZ_0973; 3-isopropylmalate/(R)-2-methylmalate dehydratase small subunit: MSLAZ_3062.
3. (2R,3S)-3-Isopropylmalate => 4-Methyl-2-oxopentanoate. (2R,3S)-3-Isopropylmalate + NAD+ <=> (2S)-2-Isopropyl-3-oxosuccinate + NADH + H+ (R04426, EC 1.1.1.85). Catalysed by 3-isopropylmalate dehydrogenase: MSLAZ_3063. Then: 4-Methyl-2-oxopentanoate + CO2 <=> (2S)-2-Isopropyl-3-oxosuccinate (R01652). Non-enzymatic.

## Further reactions
* L-Aspartate => 4-Phospho-L-aspartate. ATP + L-Aspartate <=> ADP + 4-Phospho-L-aspartate (R00480, EC 2.7.2.4). Catalysed by aspartate kinase: MSLAZ_3188.
* 4-Phospho-L-aspartate => L-Aspartate 4-semialdehyde. L-Aspartate 4-semialdehyde + Orthophosphate + NADP+ <=> 4-Phospho-L-aspartate + NADPH + H+ (R02291, EC 1.2.1.11). Catalysed by aspartate-semialdehyde dehydrogenase: MSLAZ_0185.
* Links 2-Oxoglutarate + L-Phenylalanine and L-Glutamate + Phenylpyruvate. L-Phenylalanine + 2-Oxoglutarate <=> Phenylpyruvate + L-Glutamate (R00694, EC 2.6.1.1). Catalysed by aspartate aminotransferase: MSLAZ_0968, MSLAZ_2046.
* Links 2-Oxoglutarate + L-Tyrosine and L-Glutamate + 3-(4-Hydroxyphenyl)pyruvate. L-Tyrosine + 2-Oxoglutarate <=> 3-(4-Hydroxyphenyl)pyruvate + L-Glutamate (R00734, EC 2.6.1.1). Catalysed by aspartate aminotransferase: MSLAZ_0968, MSLAZ_2046.
* 2-Oxoglutarate => Succinyl-CoA. 2 Reduced ferredoxin + Succinyl-CoA + CO2 + 2 H+ <=> 2 Oxidized ferredoxin + 2-Oxoglutarate + CoA (R01197, EC 1.2.7.11, 1.2.7.3). Catalysed by 2-oxoglutarate/2-oxoacid ferredoxin oxidoreductase subunit alpha: MSLAZ_2111; 2-oxoglutarate/2-oxoacid ferredoxin oxidoreductase subunit beta: MSLAZ_2110.
* Homoisocitrate => Oxaloglutarate. Homoisocitrate + NAD+ <=> Oxaloglutarate + NADH + H+ (R04862, EC 1.1.1.87). Catalysed by methanogen homoisocitrate dehydrogenase: MSLAZ_2217.
* Oxaloglutarate => 2-Oxoadipate. Oxaloglutarate <=> 2-Oxoadipate + CO2 (R01936, EC 1.1.1.87). Catalysed by methanogen homoisocitrate dehydrogenase: MSLAZ_2217.
* Pyruvate => Acetyl-CoA. 2 Reduced ferredoxin + Acetyl-CoA + CO2 + 2 H+ <=> 2 Oxidized ferredoxin + Pyruvate + CoA (R01196, EC 1.2.7.1, 1.2.7.11). Catalysed by pyruvate ferredoxin oxidoreductase alpha subunit: MSLAZ_3112; pyruvate ferredoxin oxidoreductase beta subunit: MSLAZ_3111; pyruvate ferredoxin oxidoreductase delta subunit: MSLAZ_3113; pyruvate ferredoxin oxidoreductase gamma subunit: MSLAZ_3114; 2-oxoglutarate/2-oxoacid ferredoxin oxidoreductase subunit alpha: MSLAZ_2111; 2-oxoglutarate/2-oxoacid ferredoxin oxidoreductase subunit beta: MSLAZ_2110.
* (S)-2-Acetolactate => (R)-Acetoin. (S)-2-Acetolactate <=> (R)-Acetoin + CO2 (R02948, EC 4.1.1.5). Catalysed by acetolactate decarboxylase: MSLAZ_2224.
* 3-Methyl-2-oxobutanoic acid => 2-Methylpropanoyl-CoA. 3-Methyl-2-oxobutanoic acid + CoA + 2 Oxidized ferredoxin <=> 2-Methylpropanoyl-CoA + CO2 + 2 Reduced ferredoxin + H+ (R07160, EC 1.2.7.7). Catalysed by 2-oxoisovalerate ferredoxin oxidoreductase alpha subunit: MSLAZ_2009; 2-oxoisovalerate ferredoxin oxidoreductase beta subunit: MSLAZ_2010; 2-oxoisovalerate ferredoxin oxidoreductase delta subunit: MSLAZ_2008.
* 2-Oxobutanoate => Propanoyl-CoA. 2 Oxidized ferredoxin + 2-Oxobutanoate + CoA <=> 2 Reduced ferredoxin + Propanoyl-CoA + CO2 + 2 H+ (R01199, EC 1.2.7.1). Catalysed by pyruvate ferredoxin oxidoreductase alpha subunit: MSLAZ_3112; pyruvate ferredoxin oxidoreductase beta subunit: MSLAZ_3111; pyruvate ferredoxin oxidoreductase delta subunit: MSLAZ_3113; pyruvate ferredoxin oxidoreductase gamma subunit: MSLAZ_3114.
* 2-Oxobutanoate <=> (S)-2-Aminobutanoate. (S)-2-Aminobutanoate + 2-Oxoglutarate <=> 2-Oxobutanoate + L-Glutamate (R10991, EC 2.6.1.42). Catalysed by branched-chain amino acid aminotransferase: MSLAZ_2852.
* (S)-3-Methyl-2-oxopentanoic acid => (S)-2-Methylbutanoyl-CoA. (S)-3-Methyl-2-oxopentanoic acid + CoA + 2 Oxidized ferredoxin <=> (S)-2-Methylbutanoyl-CoA + CO2 + 2 Reduced ferredoxin + H+ (R08567, EC 1.2.7.7). Catalysed by 2-oxoisovalerate ferredoxin oxidoreductase alpha subunit: MSLAZ_2009; 2-oxoisovalerate ferredoxin oxidoreductase beta subunit: MSLAZ_2010; 2-oxoisovalerate ferredoxin oxidoreductase delta subunit: MSLAZ_2008.
* Oxaloacetate <=> L-Aspartate. L-Aspartate + 2-Oxoglutarate <=> Oxaloacetate + L-Glutamate (R00355, EC 2.6.1.1). Catalysed by aspartate aminotransferase: MSLAZ_0968, MSLAZ_2046.
* alpha-Isopropylmalate => (2R,3S)-3-Isopropylmalate. (2R,3S)-3-Isopropylmalate <=> alpha-Isopropylmalate (R10170, EC 4.2.1.33). Catalysed by 3-isopropylmalate/(R)-2-methylmalate dehydratase large subunit: MSLAZ_0973; 3-isopropylmalate/(R)-2-methylmalate dehydratase small subunit: MSLAZ_3062.
* (2R,3S)-3-Isopropylmalate => 4-Methyl-2-oxopentanoate. (2R,3S)-3-Isopropylmalate + NAD+ <=> 4-Methyl-2-oxopentanoate + CO2 + NADH + H+ (R10052, EC 1.1.1.85). Catalysed by 3-isopropylmalate dehydrogenase: MSLAZ_3063.
* 4-Methyl-2-oxopentanoate <=> L-Leucine. L-Leucine + 2-Oxoglutarate <=> 4-Methyl-2-oxopentanoate + L-Glutamate (R01090, EC 2.6.1.42). Catalysed by branched-chain amino acid aminotransferase: MSLAZ_2852.
* 4-Methyl-2-oxopentanoate => 3-Methylbutanoyl-CoA. 4-Methyl-2-oxopentanoate + CoA + 2 Oxidized ferredoxin <=> 3-Methylbutanoyl-CoA + CO2 + 2 Reduced ferredoxin + H+ (R08566, EC 1.2.7.7). Catalysed by 2-oxoisovalerate ferredoxin oxidoreductase alpha subunit: MSLAZ_2009; 2-oxoisovalerate ferredoxin oxidoreductase beta subunit: MSLAZ_2010; 2-oxoisovalerate ferredoxin oxidoreductase delta subunit: MSLAZ_2008.
* 2-(2'-Methylthio)ethylmalic acid <=> 3-(2'-Methylthio)ethylmalic acid (R08620, EC 4.2.1.170). Catalysed by 3-isopropylmalate/(R)-2-methylmalate dehydratase large subunit: MSLAZ_0973.
* Links 2-Oxo-5-methylthiopentanoic acid and Homomethionine. 2-Oxo-5-methylthiopentanoic acid + L-Amino acid <=> Homomethionine + 2-Oxo acid (R08622, EC 2.6.1.-). Catalysed by branched-chain amino acid aminotransferase: MSLAZ_2852.
* 2-(3'-Methylthio)propylmalic acid <=> 3-(3'-Methylthio)propylmalic acid (R08624, EC 4.2.1.170). Catalysed by 3-isopropylmalate/(R)-2-methylmalate dehydratase large subunit: MSLAZ_0973.
* Links 2-Oxo-6-methylthiohexanoic acid and Dihomomethionine. 2-Oxo-6-methylthiohexanoic acid + L-Amino acid <=> Dihomomethionine + 2-Oxo acid (R08626, EC 2.6.1.-). Catalysed by branched-chain amino acid aminotransferase: MSLAZ_2852.
* 2-(4'-Methylthio)butylmalic acid <=> 3-(4'-Methylthio)butylmalic acid (R08628, EC 4.2.1.170). Catalysed by 3-isopropylmalate/(R)-2-methylmalate dehydratase large subunit: MSLAZ_0973.
* 2-(5'-Methylthio)pentylmalic acid <=> 3-(5'-Methylthio)pentylmalic acid (R08634, EC 4.2.1.170). Catalysed by 3-isopropylmalate/(R)-2-methylmalate dehydratase large subunit: MSLAZ_0973.
* 2-(6'-Methylthio)hexylmalic acid <=> 3-(6'-Methylthio)hexylmalic acid (R08641, EC 4.2.1.170). Catalysed by 3-isopropylmalate/(R)-2-methylmalate dehydratase large subunit: MSLAZ_0973.
* 2-(7'-Methylthio)heptylmalic acid <=> 3-(7'-Methylthio)heptylmalic acid (R08645, EC 4.2.1.170). Catalysed by 3-isopropylmalate/(R)-2-methylmalate dehydratase large subunit: MSLAZ_0973.

The pathway described above: 2-Oxocarboxylic acid metabolism - Methanosarcina lacustris
KEGG pathway mls01210
Class: Pathway map

2-Oxocarboxylic acids, also called 2-oxo acids and alpha-keto acids, are the most elementary set of metabolites that includes pyruvate (2-oxopropanoate), 2-oxobutanoate, oxaloacetate (2-oxosuccinate) and 2-oxoglutarate. This diagram illustrates the architecture of chain extension and modification reaction modules for 2-oxocarboxylic acids. The chain extension module RM001 is a tricarboxylic pathway where acetyl-CoA derived carbon is used to extend the chain length by one. The chain modification modules RM002 (including RM032) and RM033, together with a reductive amination step (RC00006 or RC00036), generate basic and branched-chain amino acids, respectively. The modification module RM030 is used in the biosynthesis of glucosinolates, a class of plant secondary metabolites, for conversion to oxime followed by addition of thio-glucose moiety. Furthermore, the chain extension from 2-oxoadipate to 2-oxosuberate is followed by coenzyme B biosynthesis in methonogenic archaea.

## Modules complete in this genome
* Valine/isoleucine biosynthesis, pyruvate => valine / 2-oxobutanoate => isoleucine (M00019)
* Ornithine biosynthesis, glutamate => ornithine (M00028)
* Citrate cycle, first carbon oxidation, oxaloacetate => 2-oxoglutarate (M00010)
* Isoleucine biosynthesis, pyruvate => 2-oxobutanoate (M00535)
* 2-Oxocarboxylic acid chain extension, 2-oxoglutarate => 2-oxoadipate => 2-oxopimelate => 2-oxosuberate (M00608)
* Leucine biosynthesis, 2-oxoisovalerate => 2-oxoisocaproate (M00432)
* Pyruvate oxidation, pyruvate => acetyl-CoA (M00307)

## Related pathways
* Citrate cycle (TCA cycle); Arginine biosynthesis; Alanine, aspartate and glutamate metabolism; Glycine, serine and threonine metabolism; Cysteine and methionine metabolism; Valine, leucine and isoleucine biosynthesis; Lysine biosynthesis; Lysine degradation; Pyruvate metabolism; Propanoate metabolism; Methane metabolism
